One subsystem of GCA_001729785.1 (dienerlab/2026_strain_course), a genome-scale metabolic model of an organism or community that the file does not name: 4 reactions and 8 genes.

1. L-ribulose-5-phosphate 3-epimerase, EC 5.1.3.22
   L-ribulose-5-phosphate <-> L-Xylulose 5-phosphate  (cytosol)
   Genes: CP017183_1_4138 or CP017183_1_417
   KEGG R03244; MetaNetX MNXR105224

2. L-ribulose-5-phosphate 4-epimerase, EC 5.1.3.4
   L-ribulose-5-phosphate <-> D-Xylulose5-phosphate  (cytosol)
   Genes: CP017183_1_4139 or CP017183_1_418 or CP017183_1_676
   KEGG R05850; MetaNetX MNXR103434

3. L-ascorbate 6-phosphate lactonase, EC 3.1.1.-
   H2O + L-Ascorbate 6-phosphate -> 3-keto-L-gulonate-6-phosphate  (cytosol)
   Genes: CP017183_1_412
   MetaNetX MNXR96045

4. 3-dehydro-L-gulonate-6-phosphate carboxy-lyase, EC 4.1.1.85
   H+ + 3-keto-L-gulonate-6-phosphate -> CO2 + L-Xylulose 5-phosphate  (cytosol)
   Genes: CP017183_1_4137 or CP017183_1_416
   KEGG R07125; MetaNetX MNXR100935

Genes: CP017183_1_4138, CP017183_1_417, CP017183_1_4139, CP017183_1_418, CP017183_1_676, CP017183_1_4137, CP017183_1_416, CP017183_1_412

Subsystem: L-ascorbate degradation I (bacterial, anaerobic)